1118060.3 (emmamglass/ProbioticsAndWomensHealth): Glucosinolate biosynthesis
Organism: Enorma massiliensis phI
6 reactions and 1 gene.
The model file names no subsystems; reactions are grouped by the subsystem or pathway that their identifiers have in BiGG, VMH, KEGG or MetaCyc, so a group may be only a fragment of its pathway.
Gene identifiers with a prefix, such as pcat:Pcatena_02740, appear to be sequence matches in KEGG and can belong to other species.

1. 2-(2'-methylthio)ethylmalate hydroxymutase, EC 5.4.4.-
   2-(2'-Methylthio)ethylmalate <-> 3-(2'-Methylthio)ethylmalate  (cytosol)
   Genes: pcat:Pcatena_02740

2. 2-(3'-methylthio)heptylmalate hydroxymutase, EC 5.4.4.-
   2-(7'-Methylthio)heptylmalate <-> 3-(7'-Methylthio)heptylmalate  (cytosol)
   Genes: pcat:Pcatena_02740

3. 2-(3'-methylthio)butylmalate hydroxymutase, EC 5.4.4.-
   2-(4'-Methylthio)butylmalate <-> 3-(4'-Methylthio)butylmalate  (cytosol)
   Genes: pcat:Pcatena_02740

4. 2-(3'-methylthio)pentylmalate hydroxymutase, EC 5.4.4.-
   2-(5'-Methylthio)pentylmalate <-> 3-(5'-Methylthio)pentylmalate  (cytosol)
   Genes: pcat:Pcatena_02740

5. 2-(3'-methylthio)hexylmalate hydroxymutase, EC 5.4.4.-
   2-(6'-Methylthio)hexylmalate <-> 3-(6'-Methylthio)hexylmalate  (cytosol)
   Genes: pcat:Pcatena_02740

6. 2-(3'-methylthio)propylmalate hydroxymutase, EC 5.4.4.-
   2-(3'-Methylthio)propylmalate <-> 3-(3'-Methylthio)propylmalate  (cytosol)
   Genes: pcat:Pcatena_02740